Terpenoid backbone biosynthesis in Enterococcus faecalis B4638
Subsystem of AGORA2 Enterococcus faecalis B4638, a genome-scale metabolic model of Enterococcus faecalis B4638, version 2.01. It holds 12 reactions and 6 genes.

- Glyceraldehyde 3-phosphate + H+ + Pyruvate -> CO2 + 1-deoxy-D-xylulose 5-phosphate in the cytosol. 1-deoxy-D-xylulose 5-phosphate synthase (EC 4.1.3.37), no gene assigned.
- 1-deoxy-D-xylulose 5-phosphate + H+ + NADPH -> 2-C-methyl-D-erythritol 4-phosphate + NADP+ in the cytosol. 1-deoxy-D-xylulose reductoisomerase (EC 1.1.1.267), no gene assigned.
- 2-C-methyl-D-erythritol 4-phosphate + CTP + H+ -> 4-(cytidine 5-diphospho)-2-C-methyl-D-erythritol + Diphosphate in the cytosol. 2-C-methyl-D-erythritol 4-phosphate cytidylyltransferase (EC 2.7.7.60), encoded by SQM_RS15365.
- 4-(cytidine 5-diphospho)-2-C-methyl-D-erythritol + ATP -> 2-phospho-4-(cytidine 5-diphospho)-2-C-methyl-D-erythritol + ADP + H+ in the cytosol. 4-(cytidine 5-diphospho)-2-C-methyl-D-erythritol kinase (EC 2.7.1.148), encoded by SQM_RS04490.
- 2-phospho-4-(cytidine 5-diphospho)-2-C-methyl-D-erythritol -> 2-C-methyl-D-erythritol 2,4-cyclodiphosphate + CMP in the cytosol. 2-C-methyl-D-erythritol 2,4-cyclodiphosphate synthase (EC 4.6.1.12), encoded by SQM_RS04445.
- 2-C-methyl-D-erythritol 2,4-cyclodiphosphate + NADH -> 1-hydroxy-2-methyl-2-(E)-butenyl 4-diphosphate + H2O + NAD+ in the cytosol. 2C-methyl-D-erythritol 2,4 cyclodiphosphate dehydratase (EC 1.17.7.1), no gene assigned.
- 1-hydroxy-2-methyl-2-(E)-butenyl 4-diphosphate + H+ + NADH -> Dimethylallyl diphosphate + H2O + NAD+ in the cytosol. 1-hydroxy-2-methyl-2-(E)-butenyl 4-diphosphate reductase (dmpp) (EC 1.17.1.2), no gene assigned.
- 2-trans,6-trans,10-trans-geranylgeranyl diphosphate(3-) + Isopentenyl diphosphate -> all-trans-Pentaprenyl diphosphate + Diphosphate in the cytosol. geranylgeranyltranstransferase (EC 2.5.1.81), encoded by (SQM_RS14785 or SQM_RS20565) or SQM_RS20560.
- Isopentenyl diphosphate + all-trans-Pentaprenyl diphosphate -> all-trans-Hexaprenyl diphosphate + Diphosphate in the cytosol. trans-pentaprenyltranstransferase (EC 2.5.1.90), encoded by (SQM_RS14785 or SQM_RS20565) or SQM_RS20560.
- all-trans-Hexaprenyl diphosphate + Isopentenyl diphosphate -> all-trans-Heptaprenyl diphosphate + Diphosphate in the cytosol. trans-hexaprenyltranstransferase (EC 2.5.1.30), encoded by SQM_RS20560 and (SQM_RS14785 or SQM_RS20565).
- all-trans-Heptaprenyl diphosphate + Isopentenyl diphosphate -> all-trans-Octaprenyl diphosphate + Diphosphate in the cytosol. all-trans-Heptaprenyltransferase (EC 2.5.1.90), no gene assigned.
- Farnesyl diphosphate + 4 Isopentenyl diphosphate -> all-trans-Heptaprenyl diphosphate + 4 Diphosphate in the cytosol. prenyl transferase (EC 2.5.1.30), no gene assigned.